One subsystem of draft (petemeng/metagenomics-best-practices), a genome-scale metabolic model of an organism or community that the file does not name: 12 reactions and 2 genes.
The model file names no subsystems; reactions are grouped by the subsystem or pathway that their identifiers have in BiGG, VMH, KEGG or MetaCyc, so a group may be only a fragment of its pathway.

- Acetaldehyde [extracellular space] <=> Acetaldehyde [cytosol]. Acetaldehyde reversible transport, spontaneous (no gene). MetaNetX MNXR95212.
- L-Arginine [extracellular space] + H+ [extracellular space] => L-Arginine [cytosol] + H+ [cytosol]. L arganine reversible transport via proton symport, no gene assigned. MetaNetX MNXR95953.
- Benzoate [extracellular space] <=> Benzoate [cytosol]. Benzoate transport (diffusion), spontaneous (no gene). Rhea 32811, 32812; MetaNetX MNXR96370.
- CO2 [extracellular space] <=> CO2 [cytosol]. CO2 transporter via diffusion, spontaneous (no gene). MetaNetX MNXR96810.
- Deoxyadenosine [extracellular space] + H+ [extracellular space] => Deoxyadenosine [cytosol] + H+ [cytosol]. Deoxyadenosine transport in via proton symport, no gene assigned. Rhea 29979, 29980; MetaNetX MNXR97080.
- Fe2+ [extracellular space] => Fe2+ [cytosol]. Iron  II  transport, encoded by SGB_018__k141_14007_4 or SGB_018__k141_46923_4. Rhea 28486, 28487; MetaNetX MNXR99505.
- H2O [extracellular space] <=> H2O [cytosol]. H2O transport via diffusion, spontaneous (no gene). Rhea 29667, 29668; MetaNetX MNXR98641.
- H+ [extracellular space] + Potassium [extracellular space] => H+ [cytosol] + Potassium [cytosol]. Potassium reversible transport  via proton symport, no gene assigned. Rhea 28490, 28491; MetaNetX MNXR100951.
- H+ [extracellular space] + L-Lysine [extracellular space] => H+ [cytosol] + L-Lysine [cytosol]. L lysine reversible transport via proton symport, no gene assigned. Rhea 28911, 28912; MetaNetX MNXR101266.
- H+ [extracellular space] + NMN [extracellular space] => H+ [cytosol] + NMN [cytosol]. Nmntp, no gene assigned. MetaNetX MNXR101973.
Boundary reactions, extracellular space, both ways: Dihydroxyacetone phosphate; L-Lysine.

Genes: SGB_018__k141_14007_4, SGB_018__k141_46923_4

Subsystem: Transport, extracellular